Path2Models BMID000000142815: Ether lipid metabolism
Organism: Helicobacter pylori Rif1
4 reactions and 1 gene.
The model assigns no subsystems; reactions are grouped by the KEGG pathway of their KEGG reaction, so a group may be only a fragment of its pathway. Arrows are two-way because the pipeline did not curate directions.

reaction | equation | compartment | EC | gene rule | PMID
Plasmanylcholine 2-acylhydrolase | 1-alkyl-sn-glycero-3-phosphocholine + fatty acid anion <=> 2-acyl-1-alkyl-sn-glycero-3-phosphocholine + H2O | intracellular | 3.1.1.4 | C695_02565 | -
Acyl-CoA:1-alkyl-sn-glycero-3-phosphocholine O-acyltransferase | 1-alkyl-sn-glycero-3-phosphocholine + acyl-CoA <=> CoA + 2-acyl-1-alkyl-sn-glycero-3-phosphocholine | intracellular | 2.3.1.23, 2.3.1.63 | C695_02565 | -
Plasmenylethanolamine 2-acylhydrolase | 1-(alk-1-enyl)-sn-glycero-3-phosphoethanolamine + fatty acid anion <=> 1-(alk-1-enyl)-2-acyl-sn-glycero-3-phosphoethanolamine + H2O | intracellular | 3.1.1.4 | C695_02565 | -
Acyl-CoA:1-alkenylglycerophosphoethanolamine O-acyltransferase | CoA + 1-(alk-1-enyl)-2-acyl-sn-glycero-3-phosphoethanolamine <=> acyl-CoA + 1-(alk-1-enyl)-sn-glycero-3-phosphoethanolamine | intracellular | 2.3.1.121 | C695_02565 | -